Path2Models BMID000000142774: Citrate cycle (TCA cycle)
Organism: Flexibacter litoralis (strain ATCC 23117 / DSM 6794 / NBRC 15988 / NCIMB 1366 / Sio-4)
26 reactions and 22 genes.
The model assigns no subsystems; reactions are grouped by the KEGG pathway of their KEGG reaction, so a group may be only a fragment of its pathway. Arrows are two-way because the pipeline did not curate directions.

reaction | equation | compartment | EC | gene rule | PMID
MNXR5404_i: oxalosuccinate carboxy-lyase (2-oxoglutarate-forming) | H(+) + oxalatosuccinate(3-) ⇌ CO(2) + 2-oxoglutarate | intracellular | 1.1.1.41, 1.1.1.42, 4.1.1.- | Fleli_0310 | -
MNXR59171_i: R00621 | 2 H(+) + 2-oxoglutarate + Thiamine diphosphate ⇌ CO(2) + 3-Carboxy-1-hydroxypropyl-ThPP | intracellular | 1.2.4.2 | Fleli_3692 or Fleli_0218 or Fleli_1168 or Fleli_1910 or Fleli_3779 | -
MNXR59473_i: R03316 | [Dihydrolipoyllysine-residue succinyltransferase] S-succinyldihydrolipoyllysine + Thiamine diphosphate ⇌ 3-Carboxy-1-hydroxypropyl-ThPP + Enzyme N6-(lipoyl)lysine | intracellular | 1.2.4.2 | Fleli_3692 or Fleli_0218 or Fleli_1168 or Fleli_1910 or Fleli_3779 | -
MNXR59470_i: R03270 | H(+) + [Dihydrolipoyllysine-residue acetyltransferase] S-acetyldihydrolipoyllysine + Thiamine diphosphate ⇌ 2-Hydroxyethyl-ThPP + Enzyme N6-(lipoyl)lysine | intracellular | 1.2.4.1 | Fleli_0138 or Fleli_1620 or Fleli_0115 or Fleli_1910 or Fleli_3779 | -
MNXR59103_i: pyruvate:thiamin diphosphate acetaldehydetransferase (decarboxylating) | H(+) + H(+) + pyruvate + Thiamine diphosphate ⇌ CO(2) + 2-Hydroxyethyl-ThPP | intracellular | 1.2.4.1, 2.2.1.6, 4.1.1.1 | Fleli_0138 or Fleli_1620 or Fleli_1421 or Fleli_1422 or Fleli_0115 or Fleli_1910 or Fleli_3779 | -
MNXR4383_i: ATP:oxaloacetate carboxy-lyase (transphosphorylating;phosphoenolpyruvate-forming) | CO(2) + ADP + phosphoenolpyruvate ⇌ ATP + oxaloacetate | intracellular | 4.1.1.49 | Fleli_0046 | -
MNXR1298_i: acetyl-CoA:oxaloacetate C-acetyltransferase (thioester-hydrolysing) | H2O + acetyl-CoA(4-) + oxaloacetate ⇌ H(+) + CoA + citrate | intracellular | 2.3.3.1, 2.3.3.3, 4.1.3.7 | Fleli_0981 | -
MNXR443_i: citrate hydro-lyase (cis-aconitate-forming) | H2O + cis-aconitate(3-) ⇌ citrate | intracellular | 4.2.1.3, 4.2.1.4 | Fleli_2493 | -
MNXR389_i: acetyl-CoA:oxaloacetate C-acetyltransferase [(pro-S)-carboxymethyl-forming, ADP-phosphorylating] | CoA + citrate + ATP ⇌ acetyl-CoA(4-) + oxaloacetate + ADP + phosphate | intracellular | 2.3.3.8, 4.1.3.6 | Fleli_0981 | -
MNXR15075_i: acetyl-CoA:enzyme N6-(dihydrolipoyl)lysine S-acetyltransferase | dihydrolipoylprotein + acetyl-CoA(4-) ⇌ CoA + [Dihydrolipoyllysine-residue acetyltransferase] S-acetyldihydrolipoyllysine | intracellular | 2.3.1.12 | Fleli_0115 or Fleli_0138 or Fleli_1620 or Fleli_1910 or Fleli_3779 | -
MNXR56605_i: pyruvate:ferredoxin 2-oxidoreductase (CoA-acetylating) | H(+) + CO(2) + reduced ferredoxin + acetyl-CoA(4-) ⇌ CoA + oxidized ferredoxin + pyruvate | intracellular | 1.2.7.-, 1.2.7.1 | Fleli_0115 or Fleli_0138 or Fleli_1620 or Fleli_1910 or Fleli_3779 | -
MNXR3972_i: 2-oxoglutarate:ferredoxin oxidoreductase (decarboxylating) | 2 H(+) + CO(2) + 2 reduced ferredoxin + succinyl-CoA(5-) ⇌ CoA + 2 oxidized ferredoxin + 2-oxoglutarate | intracellular | 1.2.7.3 | Fleli_0218 or Fleli_1168 or Fleli_1910 or Fleli_3692 or Fleli_3779 | -
MNXR31728_i: Isocitrate:NAD+ oxidoreductase (decarboxylating) | NAD(+) + isocitrate(3-) ⇌ NADH(2-) + CO(2) + 2-oxoglutarate | intracellular | 1.1.1.286, 1.1.1.41 | Fleli_0310 | -
MNXR55831_i: GTP:oxaloacetate carboxy-lyase (adding GTP;phosphoenolpyruvate-forming) | H(+) + oxaloacetate + GTP ⇌ CO(2) + GDP(2-) + phosphoenolpyruvate | intracellular | 4.1.1.32 | Fleli_0046 | -
MNXR57656_i: ITP:oxaloacetate carboxy-lyase (adding ITP; phosphoenolpyruvate-forming) | H(+) + CO(2) + phosphoenolpyruvate + IDP ⇌ ITP(3-) + oxaloacetate | intracellular | 4.1.1.32, 4.1.1.49 | Fleli_0046 | -
MNXR59181_i: Succinate:CoA ligase (IDP-forming) | H(+) + phosphate + IDP + succinyl-CoA(5-) ⇌ CoA + succinate(2-) + ITP(3-) | intracellular | 6.2.1.4 | Fleli_2540 or Fleli_3992 | -
MNXR4958_i: Succinate:CoA ligase (ADP-forming) | ADP + phosphate + succinyl-CoA(5-) ⇌ CoA + succinate(2-) + ATP | intracellular | 6.2.1.4, 6.2.1.5 | Fleli_2540 or Fleli_3992 | -
MNXR55927_i: Succinate:CoA ligase (GDP-forming) | H(+) + CoA + succinate(2-) + GTP ⇌ GDP(2-) + phosphate + succinyl-CoA(5-) | intracellular | 6.2.1.4 | Fleli_2540 or Fleli_3992 | -
MNXR15076_i: succinyl-CoA:enzyme N6-(dihydrolipoyl)lysine S-succinyltransferase | dihydrolipoylprotein + succinyl-CoA(5-) ⇌ CoA + [Dihydrolipoyllysine-residue succinyltransferase] S-succinyldihydrolipoyllysine | intracellular | 2.3.1.61 | Fleli_0218 or Fleli_1168 or Fleli_1910 or Fleli_3692 or Fleli_3779 | -
MNXR35686_i: Succinate:ubiquinone oxidoreductase | succinate(2-) + Ubiquinone ⇌ Ubiquinol + fumarate(2-) | intracellular | 1.3.5.1 | Fleli_2686 or Fleli_2687 or Fleli_2688 | -
MNXR2338_i: (S)-malate hydro-lyase (fumarate-forming) | H2O + fumarate(2-) ⇌ (S)-malate | intracellular | 4.2.1.2 | Fleli_3025 | -
MNXR3464_i: (S)-malate:NAD+ oxidoreductase | H(+) + NADH(2-) + oxaloacetate ⇌ NAD(+) + (S)-malate | intracellular | 1.1.1.299, 1.1.1.37, 1.1.1.38 | Fleli_1366 | -
MNXR60456_i: enzyme N6-(dihydrolipoyl)lysine:NAD+ oxidoreductase | H(+) + NADH(2-) + Enzyme N6-(lipoyl)lysine ⇌ dihydrolipoylprotein + NAD(+) | intracellular | 1.8.1.4 | Fleli_1910 or Fleli_3779 or Fleli_0218 or Fleli_1168 or Fleli_3692 or Fleli_0115 or Fleli_0138 or Fleli_1620 | -
MNXR4112_i: Pyruvate:carbon-dioxide ligase (ADP-forming) | pyruvate + ATP + bicarbonate ⇌ H(+) + oxaloacetate + ADP + phosphate | intracellular | 6.4.1.1 | Fleli_3616 | -
MNXR35657_i: Isocitrate:NADP+ oxidoreductase | H(+) + oxalatosuccinate(3-) + NADPH ⇌ NADP(+) + isocitrate(3-) | intracellular | 1.1.1.42 | Fleli_0310 | -
MNXR30609_i: isocitrate hydro-lyase (cis-aconitate-forming) | H2O + cis-aconitate(3-) ⇌ isocitrate(3-) | intracellular | 4.2.1.3 | Fleli_2493 | -

Genes: Fleli_0138, Fleli_1620, Fleli_1421, Fleli_1422, Fleli_0115, Fleli_1910, Fleli_3779, Fleli_0218, Fleli_1168, Fleli_3692, Fleli_0046, Fleli_2540, Fleli_3992, Fleli_0310, Fleli_3025, Fleli_2493, Fleli_0981, Fleli_1366, Fleli_3616, Fleli_2686, Fleli_2687, Fleli_2688